Path2Models BMID000000140927: Lysine degradation
Organism: Streptococcus pyogenes serotype M2 (strain MGAS10270)
2 reactions and 3 genes.
The model assigns no subsystems; reactions are grouped by the KEGG pathway of their KEGG reaction, so a group may be only a fragment of its pathway. Arrows are two-way because the pipeline did not curate directions.

reaction | equation | compartment | EC | gene rule | PMID
Acetyl-CoA:acetyl-CoA C-acetyltransferase | CoA + acetoacetyl-CoA(4-) <=> 2 acetyl-CoA(4-) | intracellular | 2.3.1.16, 2.3.1.9 | MGAS10270_Spy0121 or MGAS10270_Spy0433 or MGAS10270_Spy1461 | -
(S)-3-Hydroxybutanoyl-CoA hydro-lyase | H2O + crotonoyl-CoA(4-) <=> (S)-3-hydroxybutanoyl-CoA(4-) | intracellular | 4.2.1.-, 4.2.1.116, 4.2.1.17, 4.2.1.55 | - | -